Fatty acid synthesis in Bacteroides vulgatus ERR2221272
Subsystem of AGORA2 Bacteroides vulgatus ERR2221272, a genome-scale metabolic model of Bacteroides vulgatus ERR2221272, version 2.01. It holds 110 reactions and 15 genes.

reaction | equation | compartment | EC | gene rule | PMID
10-methyl-trans-undec-2-enoyl-ACPNAD+ oxidoreductase (A-specific) | 10-methyl-trans-undec-2-enoyl-ACP + H+ + NADH → 10-methyl-undecanoyl-ACP + NAD+ | cytosol | 1.3.1.9 | ERR2221272.contigs.RAST.CDS.121 | -
10-methyl-undecanoyl-ACPmalonyl-[acyl-carrier-protein] C-acyltransferase (decarboxylating) | 10-methyl-undecanoyl-ACP + H+ + Malonyl-[acyl-carrier protein] → 12-methyl-3-oxo-tridecanoyl-ACP + acyl carrier protein + CO2 | cytosol | 2.3.1.41 | (ERR2221272.contigs.RAST.CDS.76 or ERR2221272.contigs.RAST.CDS.3499) and (ERR2221272.contigs.RAST.CDS.3437 or ERR2221272.contigs.RAST.CDS.4021 or ERR2221272.contigs.RAST.CDS.3439) | -
12-methyl-3-oxo-tridecanoyl-ACPNADP+ oxidoreductase | 12-methyl-3-oxo-tridecanoyl-ACP + H+ + NADPH ⇌ 12-methyl-3-hydroxy-tridecanoyl-ACP + NADP+ | cytosol | 1.1.1.100 | ERR2221272.contigs.RAST.CDS.3928 or ERR2221272.contigs.RAST.CDS.3436 | -
Fatty-acyl-ACP synthase (n-C14:0ACP), reversed | acyl carrier protein + CO2 + H2O + Myristoyl-ACP (n-C14:0ACP) + 2 NADP+ → Dodecanoyl-ACP (n-C12:0ACP) + 3 H+ + Malonyl-[acyl-carrier protein] + 2 NADPH | cytosol | - | - | -
3-oxoacyl-[acyl-carrier-protein] synthase (n-C14:0) | Dodecanoyl-ACP (n-C12:0ACP) + H+ + Malonyl-[acyl-carrier protein] → 3-Oxotetradecanoyl-[acyl-carrier protein] + acyl carrier protein + CO2 | cytosol | 2.3.1.41 | ((ERR2221272.contigs.RAST.CDS.4021 or ERR2221272.contigs.RAST.CDS.3437 or ERR2221272.contigs.RAST.CDS.3439) and (ERR2221272.contigs.RAST.CDS.3499 or ERR2221272.contigs.RAST.CDS.76)) or ERR2221272.contigs.RAST.CDS.3445 | -
3-oxoacyl-[acyl-carrier-protein] reductase (n-C14:0) | 3-Oxotetradecanoyl-[acyl-carrier protein] + H+ + NADPH ⇌ (R)-3-Hydroxytetradecanoyl-[acyl-carrier protein] + NADP+ | cytosol | 1.1.1.100 | ERR2221272.contigs.RAST.CDS.3928 or ERR2221272.contigs.RAST.CDS.3436 | -
3-hydroxyacyl-[acyl-carrier-protein] dehydratase (n-C14:0) | (R)-3-Hydroxytetradecanoyl-[acyl-carrier protein] → H2O + trans-Tetradec-2-enoyl-[acyl-carrier protein] | cytosol | 4.2.1.59 | - | -
enoyl-[acyl-carrier-protein] reductase (NADH) (n-C14:0) | H+ + NADH + trans-Tetradec-2-enoyl-[acyl-carrier protein] → Myristoyl-ACP (n-C14:0ACP) + NAD+ | cytosol | 1.3.1.9 | ERR2221272.contigs.RAST.CDS.121 | -
3-oxoacyl-[acyl-carrier-protein] synthase (n-C16:0) | H+ + Malonyl-[acyl-carrier protein] + Myristoyl-ACP (n-C14:0ACP) → 3-Oxohexadecanoyl-[acyl-carrier protein] + acyl carrier protein + CO2 | cytosol | 2.3.1.41 | ((ERR2221272.contigs.RAST.CDS.3437 or ERR2221272.contigs.RAST.CDS.4021 or ERR2221272.contigs.RAST.CDS.3439) and (ERR2221272.contigs.RAST.CDS.3499 or ERR2221272.contigs.RAST.CDS.76)) or ERR2221272.contigs.RAST.CDS.3445 | -
3-oxoacyl-[acyl-carrier-protein] reductase (n-C16:0) | 3-Oxohexadecanoyl-[acyl-carrier protein] + H+ + NADPH ⇌ R-3-hydroxypalmitoyl-[acyl-carrier protein] + NADP+ | cytosol | 1.1.1.100 | ERR2221272.contigs.RAST.CDS.3436 or ERR2221272.contigs.RAST.CDS.3928 | -
3-hydroxyacyl-[acyl-carrier-protein] dehydratase (n-C16:0) | R-3-hydroxypalmitoyl-[acyl-carrier protein] → H2O + trans-Hexadec-2-enoyl-[acyl-carrier protein] | cytosol | 4.2.1.59 | - | -
enoyl-[acyl-carrier-protein] reductase (NADH) (n-C16:0) | H+ + NADH + trans-Hexadec-2-enoyl-[acyl-carrier protein] → NAD+ + Palmitoyl-ACP (n-C16:0ACP) | cytosol | 1.3.1.9 | ERR2221272.contigs.RAST.CDS.121 | -
3-oxoacyl-[acyl-carrier-protein] synthase (n-C18:0) | H+ + Malonyl-[acyl-carrier protein] + Palmitoyl-ACP (n-C16:0ACP) → 3-Oxooctadecanoyl-[acyl-carrier protein] + acyl carrier protein + CO2 | cytosol | 2.3.1.41 | (ERR2221272.contigs.RAST.CDS.76 or ERR2221272.contigs.RAST.CDS.3499) and (ERR2221272.contigs.RAST.CDS.3439 or ERR2221272.contigs.RAST.CDS.3437 or ERR2221272.contigs.RAST.CDS.4021) | -
3-oxoacyl-[acyl-carrier-protein] reductase (n-C18:0) | 3-Oxooctadecanoyl-[acyl-carrier protein] + H+ + NADPH ⇌ (R)-3-Hydroxyoctadecanoyl-[acyl-carrier protein] + NADP+ | cytosol | 1.1.1.100 | ERR2221272.contigs.RAST.CDS.3436 or ERR2221272.contigs.RAST.CDS.3928 | -
3-hydroxyacyl-[acyl-carrier-protein] dehydratase (n-C18:0) | (R)-3-Hydroxyoctadecanoyl-[acyl-carrier protein] → H2O + trans-octadec-2-enoyl-[acyl-carrier protein] | cytosol | 4.2.1.59 | - | -
enoyl-[acyl-carrier-protein] reductase (NADH) (n-C18:0) | H+ + NADH + trans-octadec-2-enoyl-[acyl-carrier protein] → NAD+ + Octadecanoyl-ACP (n-C18:0ACP) | cytosol | 1.3.1.9 | ERR2221272.contigs.RAST.CDS.121 | -
3-oxoacyl-[acyl-carrier-protein] synthase (n-C10:0) | H+ + Malonyl-[acyl-carrier protein] + Octanoyl-ACP (n-C8:0ACP) → 3-Oxodecanoyl-[acyl-carrier protein] + acyl carrier protein + CO2 | cytosol | 2.3.1.41 | ((ERR2221272.contigs.RAST.CDS.3439 or ERR2221272.contigs.RAST.CDS.4021 or ERR2221272.contigs.RAST.CDS.3437) and (ERR2221272.contigs.RAST.CDS.3499 or ERR2221272.contigs.RAST.CDS.76)) or ERR2221272.contigs.RAST.CDS.3445 | -
3-oxoacyl-[acyl-carrier-protein] reductase (n-C10:0) | 3-Oxodecanoyl-[acyl-carrier protein] + H+ + NADPH ⇌ (R)-3-Hydroxydecanoyl-[acyl-carrier protein] + NADP+ | cytosol | 1.1.1.100 | ERR2221272.contigs.RAST.CDS.3436 or ERR2221272.contigs.RAST.CDS.3928 | -
3-hydroxyacyl-[acyl-carrier-protein] dehydratase (n-C10:0) | (R)-3-Hydroxydecanoyl-[acyl-carrier protein] → H2O + trans-Dec-2-enoyl-[acyl-carrier protein] | cytosol | 4.2.1.59 | - | -
enoyl-[acyl-carrier-protein] reductase (NADH) (n-C10:0) | H+ + NADH + trans-Dec-2-enoyl-[acyl-carrier protein] → Decanoyl-ACP (n-C10:0ACP) + NAD+ | cytosol | 1.3.1.9 | ERR2221272.contigs.RAST.CDS.121 | -
3-oxoacyl-[acyl-carrier-protein] synthase (n-C12:0) | Decanoyl-ACP (n-C10:0ACP) + H+ + Malonyl-[acyl-carrier protein] → 3-Oxododecanoyl-[acyl-carrier protein] + acyl carrier protein + CO2 | cytosol | 2.3.1.41 | ((ERR2221272.contigs.RAST.CDS.3437 or ERR2221272.contigs.RAST.CDS.4021 or ERR2221272.contigs.RAST.CDS.3439) and (ERR2221272.contigs.RAST.CDS.3499 or ERR2221272.contigs.RAST.CDS.76)) or ERR2221272.contigs.RAST.CDS.3445 | -
3-oxoacyl-[acyl-carrier-protein] reductase (n-C12:0) | 3-Oxododecanoyl-[acyl-carrier protein] + H+ + NADPH ⇌ (R)-3-Hydroxydodecanoyl-[acyl-carrier protein] + NADP+ | cytosol | 1.1.1.100 | ERR2221272.contigs.RAST.CDS.3436 or ERR2221272.contigs.RAST.CDS.3928 | -
3-hydroxyacyl-[acyl-carrier-protein] dehydratase (n-C12:0) | (R)-3-Hydroxydodecanoyl-[acyl-carrier protein] → H2O + trans-Dodec-2-enoyl-[acyl-carrier protein] | cytosol | 4.2.1.59 | - | -
enoyl-[acyl-carrier-protein] reductase (NADH) (n-C12:0) | H+ + NADH + trans-Dodec-2-enoyl-[acyl-carrier protein] → Dodecanoyl-ACP (n-C12:0ACP) + NAD+ | cytosol | 1.3.1.9 | ERR2221272.contigs.RAST.CDS.121 | -
10-methyl-dodecanoyl-ACPmalonyl-[acyl-carrier-protein] C-acyltransferase (decarboxylating) | 10-methyl-dodecanoyl-ACP + H+ + Malonyl-[acyl-carrier protein] → 12-methyl-3-oxo-tetra-decanoyl-ACP + acyl carrier protein + CO2 | cytosol | 2.3.1.41 | (ERR2221272.contigs.RAST.CDS.3439 or ERR2221272.contigs.RAST.CDS.4021 or ERR2221272.contigs.RAST.CDS.3437) and (ERR2221272.contigs.RAST.CDS.76 or ERR2221272.contigs.RAST.CDS.3499) | -
12-methyl-3-oxo-tetra-decanoyl-ACPNADP+ oxidoreductase | 12-methyl-3-oxo-tetra-decanoyl-ACP + H+ + NADPH ⇌ 12-methyl-3-hydroxy-tetra-decanoyl-ACP + NADP+ | cytosol | 1.1.1.100 | ERR2221272.contigs.RAST.CDS.3928 or ERR2221272.contigs.RAST.CDS.3436 | -
12-methyl-3-hydroxy-tetra-decanoyl-ACP hydro-lyase | 12-methyl-3-hydroxy-tetra-decanoyl-ACP → 12-methyl-trans-tetra-dec-2-enoyl-ACP + H2O | cytosol | 4.2.1.59 | - | -
12-methyl-trans-tetra-dec-2-enoyl-ACPNAD+ oxidoreductase (A-specific) | 12-methyl-trans-tetra-dec-2-enoyl-ACP + H+ + NADH → 12-methyl-tetra-decanoyl-ACP + NAD+ | cytosol | 1.3.1.9 | ERR2221272.contigs.RAST.CDS.121 | -
12-methyl-tetra-decanoyl-ACPmalonyl-[acyl-carrier-protein] C-acyltransferase (decarboxylating) | 12-methyl-tetra-decanoyl-ACP + H+ + Malonyl-[acyl-carrier protein] → 14-methyl-3-oxo-hexa-decanoyl-ACP + acyl carrier protein + CO2 | cytosol | 2.3.1.41 | (ERR2221272.contigs.RAST.CDS.76 or ERR2221272.contigs.RAST.CDS.3499) and (ERR2221272.contigs.RAST.CDS.4021 or ERR2221272.contigs.RAST.CDS.3437 or ERR2221272.contigs.RAST.CDS.3439) | -
14-methyl-3-oxo-hexa-decanoyl-ACPNADP+ oxidoreductase | 14-methyl-3-oxo-hexa-decanoyl-ACP + H+ + NADPH ⇌ 14-methyl-3-hydroxy-hexa-decanoyl-ACP + NADP+ | cytosol | 1.1.1.100 | ERR2221272.contigs.RAST.CDS.3928 or ERR2221272.contigs.RAST.CDS.3436 | -
14-methyl-3-hydroxy-hexa-decanoyl-ACP hydro-lyase | 14-methyl-3-hydroxy-hexa-decanoyl-ACP → 14-methyl-trans-hexa-dec-2-enoyl-ACP + H2O | cytosol | 4.2.1.59 | - | -
14-methyl-trans-hexa-dec-2-enoyl-ACPNAD+ oxidoreductase (A-specific) | 14-methyl-trans-hexa-dec-2-enoyl-ACP + H+ + NADH → 14-methyl-hexa-decanoyl-ACP + NAD+ | cytosol | 1.3.1.9 | ERR2221272.contigs.RAST.CDS.121 | -
11-methyl-dodecanoyl-ACPmalonyl-[acyl-carrier-protein] C-acyltransferase (decarboxylating) | 11-methyl-dodecanoyl-ACP + H+ + Malonyl-[acyl-carrier protein] → 13-methyl-3-oxo-tetra-decanoyl-ACP + acyl carrier protein + CO2 | cytosol | 2.3.1.41 | (ERR2221272.contigs.RAST.CDS.3439 or ERR2221272.contigs.RAST.CDS.4021 or ERR2221272.contigs.RAST.CDS.3437) and (ERR2221272.contigs.RAST.CDS.3499 or ERR2221272.contigs.RAST.CDS.76) | -
13-methyl-3-oxo-tetra-decanoyl-ACPNADP+ oxidoreductase | 13-methyl-3-oxo-tetra-decanoyl-ACP + H+ + NADPH ⇌ 13-methyl-3-hydroxy-tetra-decanoyl-ACP + NADP+ | cytosol | 1.1.1.100 | ERR2221272.contigs.RAST.CDS.3436 or ERR2221272.contigs.RAST.CDS.3928 | -
13-methyl-3-hydroxy-tetra-decanoyl-ACP hydro-lyase | 13-methyl-3-hydroxy-tetra-decanoyl-ACP → 13-methyl-trans-tetra-dec-2-enoyl-ACP + H2O | cytosol | 4.2.1.59 | - | -
13-methyl-trans-tetra-dec-2-enoyl-ACPNAD+ oxidoreductase (A-specific) | 13-methyl-trans-tetra-dec-2-enoyl-ACP + H+ + NADH → 13-methyl-tetra-decanoyl-ACP + NAD+ | cytosol | 1.3.1.9 | ERR2221272.contigs.RAST.CDS.121 | -
13-methyl-tetra-decanoyl-ACPmalonyl-[acyl-carrier-protein] C-acyltransferase (decarboxylating) | 13-methyl-tetra-decanoyl-ACP + H+ + Malonyl-[acyl-carrier protein] → 15-methyl-3-oxo-hexa-decanoyl-ACP + acyl carrier protein + CO2 | cytosol | 2.3.1.41 | (ERR2221272.contigs.RAST.CDS.4021 or ERR2221272.contigs.RAST.CDS.3437 or ERR2221272.contigs.RAST.CDS.3439) and (ERR2221272.contigs.RAST.CDS.3499 or ERR2221272.contigs.RAST.CDS.76) | -
15-methyl-3-oxo-hexa-decanoyl-ACPNADP+ oxidoreductase | 15-methyl-3-oxo-hexa-decanoyl-ACP + H+ + NADPH ⇌ 15-methyl-3-hydroxy-hexa-decanoyl-ACP + NADP+ | cytosol | 1.1.1.100 | ERR2221272.contigs.RAST.CDS.3928 or ERR2221272.contigs.RAST.CDS.3436 | -
15-methyl-3-hydroxy-hexa-decanoyl-ACP hydro-lyase | 15-methyl-3-hydroxy-hexa-decanoyl-ACP → 15-methyl-trans-hexa-dec-2-enoyl-ACP + H2O | cytosol | 4.2.1.59 | - | -
15-methyl-trans-hexa-dec-2-enoyl-ACPNAD+ oxidoreductase (A-specific) | 15-methyl-trans-hexa-dec-2-enoyl-ACP + H+ + NADH → 15-methyl-hexa-decanoyl-ACP + NAD+ | cytosol | 1.3.1.9 | ERR2221272.contigs.RAST.CDS.121 | -
12-methyl-tridecanoyl-ACPmalonyl-[acyl-carrier-protein] C-acyltransferase (decarboxylating) | 12-methyl-tridecanoyl-ACP + H+ + Malonyl-[acyl-carrier protein] → 14-methyl-3-oxo-pentadecanoyl-ACP + acyl carrier protein + CO2 | cytosol | 2.3.1.41 | (ERR2221272.contigs.RAST.CDS.4021 or ERR2221272.contigs.RAST.CDS.3437 or ERR2221272.contigs.RAST.CDS.3439) and (ERR2221272.contigs.RAST.CDS.76 or ERR2221272.contigs.RAST.CDS.3499) | -
14-methyl-3-oxo-pentadecanoyl-ACPNADP+ oxidoreductase | 14-methyl-3-oxo-pentadecanoyl-ACP + H+ + NADPH ⇌ 14-methyl-3-hydroxy-pentadecanoyl-ACP + NADP+ | cytosol | 1.1.1.100 | ERR2221272.contigs.RAST.CDS.3928 or ERR2221272.contigs.RAST.CDS.3436 | -
2-methylpropionyl-ACPmalonyl-[acyl-carrier-protein] C-acyltransferase (decarboxylating) | 2-methylpropionyl-ACP,isobutyryl-ACP + H+ + Malonyl-[acyl-carrier protein] → 4-methyl-3-oxo-pentanoyl-ACP + acyl carrier protein + CO2 | cytosol | 2.3.1.41 | (ERR2221272.contigs.RAST.CDS.3499 or ERR2221272.contigs.RAST.CDS.76) and (ERR2221272.contigs.RAST.CDS.4021 or ERR2221272.contigs.RAST.CDS.3437 or ERR2221272.contigs.RAST.CDS.3439) | -
4-methyl-3-oxo-pentanoyl-ACPNADP+ oxidoreductase | 4-methyl-3-oxo-pentanoyl-ACP + H+ + NADPH ⇌ 4-methyl-3-hydroxy-pentanoyl-ACP + NADP+ | cytosol | 1.1.1.100 | ERR2221272.contigs.RAST.CDS.3928 or ERR2221272.contigs.RAST.CDS.3436 | -
3-methylbutanoyl-ACPmalonyl-[acyl-carrier-protein] C-acyltransferase (decarboxylating) | 3-methylbutanoyl-ACP,isovaleryl-ACP + H+ + Malonyl-[acyl-carrier protein] → 5-methyl-3-oxo-hexanoyl-ACP + acyl carrier protein + CO2 | cytosol | 2.3.1.41 | (ERR2221272.contigs.RAST.CDS.3437 or ERR2221272.contigs.RAST.CDS.4021 or ERR2221272.contigs.RAST.CDS.3439) and (ERR2221272.contigs.RAST.CDS.76 or ERR2221272.contigs.RAST.CDS.3499) | -
5-methyl-3-oxo-hexanoyl-ACPNADP+ oxidoreductase | 5-methyl-3-oxo-hexanoyl-ACP + H+ + NADPH ⇌ 5-methyl-3-hydroxy-hexanoyl-ACP + NADP+ | cytosol | 1.1.1.100 | ERR2221272.contigs.RAST.CDS.3928 or ERR2221272.contigs.RAST.CDS.3436 | -
5-methyl-3-hydroxy-hexanoyl-ACP hydro-lyase | 5-methyl-3-hydroxy-hexanoyl-ACP → 5-methyl-trans-hex-2-enoyl-ACP + H2O | cytosol | 4.2.1.59 | - | -
5-methyl-trans-hex-2-enoyl-ACPNAD+ oxidoreductase (A-specific) | 5-methyl-trans-hex-2-enoyl-ACP + H+ + NADH → 5-methyl-hexanoyl-ACP + NAD+ | cytosol | 1.3.1.9 | ERR2221272.contigs.RAST.CDS.121 | -
5-methyl-hexanoyl-ACPmalonyl-[acyl-carrier-protein] C-acyltransferase (decarboxylating) | 5-methyl-hexanoyl-ACP + H+ + Malonyl-[acyl-carrier protein] → 7-methyl-3-oxo-octanoyl-ACP + acyl carrier protein + CO2 | cytosol | 2.3.1.41 | (ERR2221272.contigs.RAST.CDS.76 or ERR2221272.contigs.RAST.CDS.3499) and (ERR2221272.contigs.RAST.CDS.3437 or ERR2221272.contigs.RAST.CDS.4021 or ERR2221272.contigs.RAST.CDS.3439) | -
7-methyl-3-oxo-octanoyl-ACPNADP+ oxidoreductase | 7-methyl-3-oxo-octanoyl-ACP + H+ + NADPH ⇌ 7-methyl-3-hydroxy-octanoyl-ACP + NADP+ | cytosol | 1.1.1.100 | ERR2221272.contigs.RAST.CDS.3436 or ERR2221272.contigs.RAST.CDS.3928 | -
7-methyl-3-hydroxy-octanoyl-ACP hydro-lyase | 7-methyl-3-hydroxy-octanoyl-ACP → 7-methyl-trans-oct-2-enoyl-ACP + H2O | cytosol | 4.2.1.59 | - | -
7-methyl-trans-oct-2-enoyl-ACPNAD+ oxidoreductase (A-specific) | 7-methyl-trans-oct-2-enoyl-ACP + H+ + NADH → 7-methyl-octanoyl-ACP + NAD+ | cytosol | 1.3.1.9 | ERR2221272.contigs.RAST.CDS.121 | -
7-methyl-octanoyl-ACPmalonyl-[acyl-carrier-protein] C-acyltransferase (decarboxylating) | 7-methyl-octanoyl-ACP + H+ + Malonyl-[acyl-carrier protein] → 9-methyl-3-oxo-decanoyl-ACP + acyl carrier protein + CO2 | cytosol | 2.3.1.41 | (ERR2221272.contigs.RAST.CDS.3439 or ERR2221272.contigs.RAST.CDS.3437 or ERR2221272.contigs.RAST.CDS.4021) and (ERR2221272.contigs.RAST.CDS.76 or ERR2221272.contigs.RAST.CDS.3499) | -
9-methyl-3-oxo-decanoyl-ACPNADP+ oxidoreductase | 9-methyl-3-oxo-decanoyl-ACP + H+ + NADPH ⇌ 9-methyl-3-hydroxy-decanoyl-ACP + NADP+ | cytosol | 1.1.1.100 | ERR2221272.contigs.RAST.CDS.3436 or ERR2221272.contigs.RAST.CDS.3928 | -
9-methyl-3-hydroxy-decanoyl-ACP hydro-lyase | 9-methyl-3-hydroxy-decanoyl-ACP → 9-methyl-trans-dec-2-enoyl-ACP + H2O | cytosol | 4.2.1.59 | - | -
9-methyl-trans-dec-2-enoyl-ACPNAD+ oxidoreductase (A-specific) | 9-methyl-trans-dec-2-enoyl-ACP + H+ + NADH → 9-methyl-decanoyl-ACP + NAD+ | cytosol | 1.3.1.9 | ERR2221272.contigs.RAST.CDS.121 | -
9-methyl-decanoyl-ACPmalonyl-[acyl-carrier-protein] C-acyltransferase (decarboxylating) | 9-methyl-decanoyl-ACP + H+ + Malonyl-[acyl-carrier protein] → 11-methyl-3-oxo-dodecanoyl-ACP + acyl carrier protein + CO2 | cytosol | 2.3.1.41 | (ERR2221272.contigs.RAST.CDS.76 or ERR2221272.contigs.RAST.CDS.3499) and (ERR2221272.contigs.RAST.CDS.3439 or ERR2221272.contigs.RAST.CDS.3437 or ERR2221272.contigs.RAST.CDS.4021) | -
11-methyl-3-oxo-dodecanoyl-ACPNADP+ oxidoreductase | 11-methyl-3-oxo-dodecanoyl-ACP + H+ + NADPH ⇌ 11-methyl-3-hydroxy-dodecanoyl-ACP + NADP+ | cytosol | 1.1.1.100 | ERR2221272.contigs.RAST.CDS.3436 or ERR2221272.contigs.RAST.CDS.3928 | -
11-methyl-3-hydroxy-dodecanoyl-ACP hydro-lyase | 11-methyl-3-hydroxy-dodecanoyl-ACP → 11-methyl-trans-dodec-2-enoyl-ACP + H2O | cytosol | 4.2.1.59 | - | -
11-methyl-trans-dodec-2-enoyl-ACPNAD+ oxidoreductase (A-specific) | 11-methyl-trans-dodec-2-enoyl-ACP + H+ + NADH → 11-methyl-dodecanoyl-ACP + NAD+ | cytosol | 1.3.1.9 | ERR2221272.contigs.RAST.CDS.121 | -
4-methyl-3-oxo-hexanoyl-ACPmalonyl-[acyl-carrier-protein] C-acyltransferase (decarboxylating) | 2-methylbutanoyl-ACP,2-methylbutyryl-ACP + H+ + Malonyl-[acyl-carrier protein] → 4-methyl-3-oxo-hexanoyl-ACP + acyl carrier protein + CO2 | cytosol | 2.3.1.41 | (ERR2221272.contigs.RAST.CDS.3499 or ERR2221272.contigs.RAST.CDS.76) and (ERR2221272.contigs.RAST.CDS.4021 or ERR2221272.contigs.RAST.CDS.3437 or ERR2221272.contigs.RAST.CDS.3439) | -
4-methyl-3-oxo-hexanoyl-ACPNADP+ oxidoreductase | 4-methyl-3-oxo-hexanoyl-ACP + H+ + NADPH ⇌ 4-methyl-3-hydroxy-hexanoyl-ACP + NADP+ | cytosol | 1.1.1.100 | ERR2221272.contigs.RAST.CDS.3436 or ERR2221272.contigs.RAST.CDS.3928 | -
4-methyl-3-hydroxy-hexanoyl-ACP hydro-lyase | 4-methyl-3-hydroxy-hexanoyl-ACP → 4-methyl-trans-hex-2-enoyl-ACP + H2O | cytosol | 4.2.1.59 | - | -
4-methyl-trans-hex-2-enoyl-ACPNAD+ oxidoreductase (A-specific) | 4-methyl-trans-hex-2-enoyl-ACP + H+ + NADH → 4-methyl-hexanoyl-ACP + NAD+ | cytosol | 1.3.1.9 | ERR2221272.contigs.RAST.CDS.121 | -
4-methyl-hexanoyl-ACPmalonyl-[acyl-carrier-protein] C-acyltransferase (decarboxylating) | 4-methyl-hexanoyl-ACP + H+ + Malonyl-[acyl-carrier protein] → 6-methyl-3-oxo-octanoyl-ACP + acyl carrier protein + CO2 | cytosol | 2.3.1.41 | (ERR2221272.contigs.RAST.CDS.3499 or ERR2221272.contigs.RAST.CDS.76) and (ERR2221272.contigs.RAST.CDS.3439 or ERR2221272.contigs.RAST.CDS.4021 or ERR2221272.contigs.RAST.CDS.3437) | -
6-methyl-3-oxo-octanoyl-ACPNADP+ oxidoreductase | 6-methyl-3-oxo-octanoyl-ACP + H+ + NADPH ⇌ 6-methyl-3-hydroxy-octanoyl-ACP + NADP+ | cytosol | 1.1.1.100 | ERR2221272.contigs.RAST.CDS.3436 or ERR2221272.contigs.RAST.CDS.3928 | -
6-methyl-3-hydroxy-octanoyl-ACP hydro-lyase | 6-methyl-3-hydroxy-octanoyl-ACP → 6-methyl-trans-oct-2-enoyl-ACP + H2O | cytosol | 4.2.1.59 | - | -
6-methyl-trans-oct-2-enoyl-ACPNAD+ oxidoreductase (A-specific) | 6-methyl-trans-oct-2-enoyl-ACP + H+ + NADH → 6-methyl-octanoyl-ACP + NAD+ | cytosol | 1.3.1.9 | ERR2221272.contigs.RAST.CDS.121 | -
6-methyl-octanoyl-ACPmalonyl-[acyl-carrier-protein] C-acyltransferase (decarboxylating) | 6-methyl-octanoyl-ACP + H+ + Malonyl-[acyl-carrier protein] → 8-methyl-3-oxo-decanoyl-ACP + acyl carrier protein + CO2 | cytosol | 2.3.1.41 | (ERR2221272.contigs.RAST.CDS.3437 or ERR2221272.contigs.RAST.CDS.4021 or ERR2221272.contigs.RAST.CDS.3439) and (ERR2221272.contigs.RAST.CDS.76 or ERR2221272.contigs.RAST.CDS.3499) | -
8-methyl-3-oxo-decanoyl-ACPNADP+ oxidoreductase | 8-methyl-3-oxo-decanoyl-ACP + H+ + NADPH ⇌ 8-methyl-3-hydroxy-decanoyl-ACP + NADP+ | cytosol | 1.1.1.100 | ERR2221272.contigs.RAST.CDS.3928 or ERR2221272.contigs.RAST.CDS.3436 | -
8-methyl-3-hydroxy-decanoyl-ACP hydro-lyase | 8-methyl-3-hydroxy-decanoyl-ACP → 8-methyl-trans-dec-2-enoyl-ACP + H2O | cytosol | 4.2.1.59 | - | -
8-methyl-trans-dec-2-enoyl-ACPNAD+ oxidoreductase (A-specific) | 8-methyl-trans-dec-2-enoyl-ACP + H+ + NADH → 8-methyl-decanoyl-ACP + NAD+ | cytosol | 1.3.1.9 | ERR2221272.contigs.RAST.CDS.121 | -
8-methyl-decanoyl-ACPmalonyl-[acyl-carrier-protein] C-acyltransferase (decarboxylating) | 8-methyl-decanoyl-ACP + H+ + Malonyl-[acyl-carrier protein] → 10-methyl-3-oxo-dodecanoyl-ACP + acyl carrier protein + CO2 | cytosol | 2.3.1.41 | (ERR2221272.contigs.RAST.CDS.3439 or ERR2221272.contigs.RAST.CDS.4021 or ERR2221272.contigs.RAST.CDS.3437) and (ERR2221272.contigs.RAST.CDS.76 or ERR2221272.contigs.RAST.CDS.3499) | -
10-methyl-3-oxo-dodecanoyl-ACPNADP+ oxidoreductase | 10-methyl-3-oxo-dodecanoyl-ACP + H+ + NADPH ⇌ 10-methyl-3-hydroxy-dodecanoyl-ACP + NADP+ | cytosol | 1.1.1.100 | ERR2221272.contigs.RAST.CDS.3436 or ERR2221272.contigs.RAST.CDS.3928 | -
10-methyl-3-hydroxy-dodecanoyl-ACP hydro-lyase | 10-methyl-3-hydroxy-dodecanoyl-ACP → 10-methyl-trans-dodec-2-enoyl-ACP + H2O | cytosol | 4.2.1.59 | - | -
10-methyl-trans-dodec-2-enoyl-ACPNAD+ oxidoreductase (A-specific) | 10-methyl-trans-dodec-2-enoyl-ACP + H+ + NADH → 10-methyl-dodecanoyl-ACP + NAD+ | cytosol | 1.3.1.9 | ERR2221272.contigs.RAST.CDS.121 | -
4-methyl-pentanoyl-ACPmalonyl-[acyl-carrier-protein] C-acyltransferase (decarboxylating) | 4-methyl-pentanoyl-ACP + H+ + Malonyl-[acyl-carrier protein] → 6-methyl-3-oxo-heptanoyl-ACP + acyl carrier protein + CO2 | cytosol | 2.3.1.41 | (ERR2221272.contigs.RAST.CDS.3499 or ERR2221272.contigs.RAST.CDS.76) and (ERR2221272.contigs.RAST.CDS.3439 or ERR2221272.contigs.RAST.CDS.3437 or ERR2221272.contigs.RAST.CDS.4021) | -
6-methyl-3-oxo-heptanoyl-ACPNADP+ oxidoreductase | 6-methyl-3-oxo-heptanoyl-ACP + H+ + NADPH ⇌ 6-methyl-3-hydroxy-heptanoyl-ACP + NADP+ | cytosol | 1.1.1.100 | ERR2221272.contigs.RAST.CDS.3928 or ERR2221272.contigs.RAST.CDS.3436 | -
3-oxoacyl-[acyl-carrier-protein] synthase (n-C6:0) | Butyryl-ACP (n-C4:0ACP) + H+ + Malonyl-[acyl-carrier protein] → 3-Oxohexanoyl-[acyl-carrier protein] + acyl carrier protein + CO2 | cytosol | 2.3.1.41 | ((ERR2221272.contigs.RAST.CDS.3499 or ERR2221272.contigs.RAST.CDS.76) and (ERR2221272.contigs.RAST.CDS.3437 or ERR2221272.contigs.RAST.CDS.4021 or ERR2221272.contigs.RAST.CDS.3439)) or ERR2221272.contigs.RAST.CDS.3445 | -
3-oxoacyl-[acyl-carrier-protein] reductase (n-C6:0) | 3-Oxohexanoyl-[acyl-carrier protein] + H+ + NADPH ⇌ (R)-3-Hydroxyhexanoyl-[acyl-carrier protein] + NADP+ | cytosol | 1.1.1.100 | ERR2221272.contigs.RAST.CDS.3436 or ERR2221272.contigs.RAST.CDS.3928 | -
3-hydroxyacyl-[acyl-carrier-protein] dehydratase (n-C6:0) | (R)-3-Hydroxyhexanoyl-[acyl-carrier protein] → H2O + trans-Hex-2-enoyl-[acyl-carrier protein] | cytosol | 4.2.1.59 | - | -
enoyl-[acyl-carrier-protein] reductase (NADH) (n-C6:0) | H+ + NADH + trans-Hex-2-enoyl-[acyl-carrier protein] → Hexanoyl-ACP (n-C6:0ACP) + NAD+ | cytosol | 1.3.1.9 | ERR2221272.contigs.RAST.CDS.121 | -
3-oxoacyl-[acyl-carrier-protein] synthase (n-C8:0) | H+ + Hexanoyl-ACP (n-C6:0ACP) + Malonyl-[acyl-carrier protein] → 3-Oxooctanoyl-[acyl-carrier protein] + acyl carrier protein + CO2 | cytosol | 2.3.1.41 | ((ERR2221272.contigs.RAST.CDS.76 or ERR2221272.contigs.RAST.CDS.3499) and (ERR2221272.contigs.RAST.CDS.3439 or ERR2221272.contigs.RAST.CDS.3437 or ERR2221272.contigs.RAST.CDS.4021)) or ERR2221272.contigs.RAST.CDS.3445 | -
3-oxoacyl-[acyl-carrier-protein] reductase (n-C8:0) | 3-Oxooctanoyl-[acyl-carrier protein] + H+ + NADPH ⇌ (R)-3-Hydroxyoctanoyl-[acyl-carrier protein] + NADP+ | cytosol | 1.1.1.100 | ERR2221272.contigs.RAST.CDS.3928 or ERR2221272.contigs.RAST.CDS.3436 | -
3-hydroxyacyl-[acyl-carrier-protein] dehydratase (n-C8:0) | (R)-3-Hydroxyoctanoyl-[acyl-carrier protein] → H2O + trans-Oct-2-enoyl-[acyl-carrier protein] | cytosol | 4.2.1.59 | - | -
enoyl-[acyl-carrier-protein] reductase (NADH) (n-C8:0) | H+ + NADH + trans-Oct-2-enoyl-[acyl-carrier protein] → NAD+ + Octanoyl-ACP (n-C8:0ACP) | cytosol | 1.3.1.9 | ERR2221272.contigs.RAST.CDS.121 | -
6-methyl-heptanoyl-ACPmalonyl-[acyl-carrier-protein] C-acyltransferase (decarboxylating) | 6-methyl-heptanoyl-ACP + H+ + Malonyl-[acyl-carrier protein] → 8-methyl-3-oxo-nonanoyl-ACP + acyl carrier protein + CO2 | cytosol | 2.3.1.41 | (ERR2221272.contigs.RAST.CDS.3499 or ERR2221272.contigs.RAST.CDS.76) and (ERR2221272.contigs.RAST.CDS.3439 or ERR2221272.contigs.RAST.CDS.3437 or ERR2221272.contigs.RAST.CDS.4021) | -
8-methyl-3-oxo-nonanoyl-ACPNADP+ oxidoreductase | 8-methyl-3-oxo-nonanoyl-ACP + H+ + NADPH ⇌ 8-methyl-3-hydroxy-nonanoyl-ACP + NADP+ | cytosol | 1.1.1.100 | ERR2221272.contigs.RAST.CDS.3928 or ERR2221272.contigs.RAST.CDS.3436 | -
8-methyl-nonanoyl-ACPmalonyl-[acyl-carrier-protein] C-acyltransferase (decarboxylating) | 8-methyl-nonanoyl-ACP + H+ + Malonyl-[acyl-carrier protein] → 10-methyl-3-oxo-undecanoyl-ACP + acyl carrier protein + CO2 | cytosol | 2.3.1.41 | (ERR2221272.contigs.RAST.CDS.3439 or ERR2221272.contigs.RAST.CDS.3437 or ERR2221272.contigs.RAST.CDS.4021) and (ERR2221272.contigs.RAST.CDS.76 or ERR2221272.contigs.RAST.CDS.3499) | -
10-methyl-3-oxo-undecanoyl-ACPNADP+ oxidoreductase | 10-methyl-3-oxo-undecanoyl-ACP + H+ + NADPH ⇌ 10-methyl-3-hydroxy-undecanoyl-ACP + NADP+ | cytosol | 1.1.1.100 | ERR2221272.contigs.RAST.CDS.3928 or ERR2221272.contigs.RAST.CDS.3436 | -
beta-ketoacyl-ACP synthase | Acetyl-ACP + H+ + Malonyl-[acyl-carrier protein] → acyl carrier protein + Acetoacetyl-ACP + CO2 | cytosol | 2.3.1.41 | ((ERR2221272.contigs.RAST.CDS.4021 or ERR2221272.contigs.RAST.CDS.3437 or ERR2221272.contigs.RAST.CDS.3439) and (ERR2221272.contigs.RAST.CDS.3499 or ERR2221272.contigs.RAST.CDS.76)) or ERR2221272.contigs.RAST.CDS.3445 | -
3-oxoacyl-[acyl-carrier-protein] reductase (n-C4:0) | Acetoacetyl-ACP + H+ + NADPH ⇌ (3R)-3-Hydroxyacyl-[acyl-carrier protein] + NADP+ | cytosol | 1.1.1.100 | ERR2221272.contigs.RAST.CDS.3436 or ERR2221272.contigs.RAST.CDS.3928 | -
3-hydroxyacyl-[acyl-carrier-protein] dehydratase (n-C4:0) | (3R)-3-Hydroxyacyl-[acyl-carrier protein] → But-2-enoyl-[acyl-carrier protein] + H2O | cytosol | 4.2.1.59 | - | -
enoyl-[acyl-carrier-protein] reductase (NADH) (n-C4:0) | But-2-enoyl-[acyl-carrier protein] + H+ + NADH → Butyryl-ACP (n-C4:0ACP) + NAD+ | cytosol | 1.3.1.9 | ERR2221272.contigs.RAST.CDS.121 | -
12-methyl-trans-tridec-2-enoyl-ACPNAD+ oxidoreductase (A-specific) | 12-methyl-trans-tridec-2-enoyl-ACP + H+ + NADH → 12-methyl-tridecanoyl-ACP + NAD+ | cytosol | 1.3.1.9 | ERR2221272.contigs.RAST.CDS.121 | -
14-methyl-trans-pentadec-2-enoyl-ACPNAD+ oxidoreductase (A-specific) | 14-methyl-trans-pentadec-2-enoyl-ACP + H+ + NADH → 14-methyl-pentadecanoyl-ACP + NAD+ | cytosol | 1.3.1.9 | ERR2221272.contigs.RAST.CDS.121 | -
4-methyl-trans-pent-2-enoyl-ACPNAD+ oxidoreductase (A-specific) | 4-methyl-trans-pent-2-enoyl-ACP + H+ + NADH → 4-methyl-pentanoyl-ACP + NAD+ | cytosol | 1.3.1.9 | ERR2221272.contigs.RAST.CDS.121 | -
6-methyl-trans-hept-2-enoyl-ACPNAD+ oxidoreductase (A-specific) | 6-methyl-trans-hept-2-enoyl-ACP + H+ + NADH → 6-methyl-heptanoyl-ACP + NAD+ | cytosol | 1.3.1.9 | ERR2221272.contigs.RAST.CDS.121 | -
8-methyl-trans-non-2-enoyl-ACPNAD+ oxidoreductase (A-specific) | 8-methyl-trans-non-2-enoyl-ACP + H+ + NADH → 8-methyl-nonanoyl-ACP + NAD+ | cytosol | 1.3.1.9 | ERR2221272.contigs.RAST.CDS.121 | -
Fatty-Acid- Coenzyme A Ligase (Tetradecanoate) | ATP + CoA + tetradecanoate (n-C14:0) → AMP + Diphosphate + Tetradecanoyl-CoA (n-C14:0CoA) | cytosol | 6.2.1.3 | ERR2221272.contigs.RAST.CDS.2794 or ERR2221272.contigs.RAST.CDS.889 or ERR2221272.contigs.RAST.CDS.30 or ERR2221272.contigs.RAST.CDS.1623 or ERR2221272.contigs.RAST.CDS.3359 or ERR2221272.contigs.RAST.CDS.3500 | -
C160 Fatty Acid Activation | ATP + CoA + Hexadecanoate (n-C16:0) → AMP + Palmitoyl-CoA (n-C16:0CoA) + Diphosphate | cytosol | 6.2.1.3 | ERR2221272.contigs.RAST.CDS.3500 or ERR2221272.contigs.RAST.CDS.3359 or ERR2221272.contigs.RAST.CDS.889 or ERR2221272.contigs.RAST.CDS.2794 or ERR2221272.contigs.RAST.CDS.1623 or ERR2221272.contigs.RAST.CDS.30 | -
Fatty-Acid- Coenzyme A Ligase (Hexadecenoate) | ATP + CoA + Hexadecenoate (n-C16:1) ⇌ AMP + Hexadecenoyl-CoA (n-C16:1CoA) + Diphosphate | cytosol | - | ERR2221272.contigs.RAST.CDS.2794 or ERR2221272.contigs.RAST.CDS.889 or ERR2221272.contigs.RAST.CDS.30 or ERR2221272.contigs.RAST.CDS.1623 or ERR2221272.contigs.RAST.CDS.3359 or ERR2221272.contigs.RAST.CDS.3500 | -
C180 Fatty Acid Activation | ATP + CoA + octadecanoate (n-C18:0) → AMP + Diphosphate + Stearoyl-CoA (n-C18:0CoA) | cytosol | 6.2.1.3 | ERR2221272.contigs.RAST.CDS.2794 or ERR2221272.contigs.RAST.CDS.889 or ERR2221272.contigs.RAST.CDS.30 or ERR2221272.contigs.RAST.CDS.1623 or ERR2221272.contigs.RAST.CDS.3359 or ERR2221272.contigs.RAST.CDS.3500 | -
C181 Fatty Acid Activation | ATP + CoA + octadecenoate (n-C18:1) → AMP + Octadecenoyl-CoA (n-C18:1CoA) + Diphosphate | cytosol | 6.2.1.3 | ERR2221272.contigs.RAST.CDS.2794 or ERR2221272.contigs.RAST.CDS.889 or ERR2221272.contigs.RAST.CDS.30 or ERR2221272.contigs.RAST.CDS.1623 or ERR2221272.contigs.RAST.CDS.3359 or ERR2221272.contigs.RAST.CDS.3500 | -
fatty-acid--CoA ligase (ANTEISO15) | ATP + CoA + Fatty acid (Anteiso-C15:0) ⇌ fa4coa,Anteiso-C15:0 CoA Anteisopentadecanoyl-CoA + AMP + Diphosphate | cytosol | 6.2.1.3 | ERR2221272.contigs.RAST.CDS.3359 or ERR2221272.contigs.RAST.CDS.3500 or ERR2221272.contigs.RAST.CDS.889 or ERR2221272.contigs.RAST.CDS.2794 or ERR2221272.contigs.RAST.CDS.30 or ERR2221272.contigs.RAST.CDS.1623 | -
fatty-acid--CoA ligase (ANTEISO17) | ATP + CoA + Fatty acid (Anteiso-C17:0) ⇌ fa12coa,Anteiso-C17:0 CoA Anteisoheptadecanoyl-CoA + AMP + Diphosphate | cytosol | 6.2.1.3 | ERR2221272.contigs.RAST.CDS.3500 or ERR2221272.contigs.RAST.CDS.3359 or ERR2221272.contigs.RAST.CDS.2794 or ERR2221272.contigs.RAST.CDS.889 or ERR2221272.contigs.RAST.CDS.1623 or ERR2221272.contigs.RAST.CDS.30 | -
fatty-acid--CoA ligase (ISO14) | ATP + CoA + Fatty acid (Iso-C14:0) ⇌ AMP + fa1coa,Iso-C14:0 CoA Isotetradecanoyl-CoA + Diphosphate | cytosol | 6.2.1.3 | ERR2221272.contigs.RAST.CDS.889 or ERR2221272.contigs.RAST.CDS.2794 or ERR2221272.contigs.RAST.CDS.30 or ERR2221272.contigs.RAST.CDS.1623 or ERR2221272.contigs.RAST.CDS.3359 or ERR2221272.contigs.RAST.CDS.3500 | -
fatty-acid--CoA ligase (ISO15) | ATP + CoA + Fatty acid (Iso-C15:0) ⇌ AMP + fa3coa,Iso-C15:0 CoA Isopentadecanoyl-CoA + Diphosphate | cytosol | 6.2.1.3 | ERR2221272.contigs.RAST.CDS.30 or ERR2221272.contigs.RAST.CDS.1623 or ERR2221272.contigs.RAST.CDS.889 or ERR2221272.contigs.RAST.CDS.2794 or ERR2221272.contigs.RAST.CDS.3359 or ERR2221272.contigs.RAST.CDS.3500 | -
fatty-acid--CoA ligase (ISO16) | ATP + CoA + Fatty acid (iso-C16:0) ⇌ AMP + fa6coa,Iso-C16:0 CoA Isohexadecanoyl-CoA + Diphosphate | cytosol | 6.2.1.3 | ERR2221272.contigs.RAST.CDS.30 or ERR2221272.contigs.RAST.CDS.1623 or ERR2221272.contigs.RAST.CDS.2794 or ERR2221272.contigs.RAST.CDS.889 or ERR2221272.contigs.RAST.CDS.3359 or ERR2221272.contigs.RAST.CDS.3500 | -
fatty-acid--CoA ligase (ISO17) | ATP + CoA + Fatty acid (Iso-C17:0) ⇌ AMP + fa11coa, Iso-C17:0 CoA Isoheptadecanoyl-CoA + Diphosphate | cytosol | 6.2.1.3 | ERR2221272.contigs.RAST.CDS.3359 or ERR2221272.contigs.RAST.CDS.3500 or ERR2221272.contigs.RAST.CDS.889 or ERR2221272.contigs.RAST.CDS.2794 or ERR2221272.contigs.RAST.CDS.30 or ERR2221272.contigs.RAST.CDS.1623 | -